One subsystem of Path2Models BMID000000140966, a genome-scale metabolic model of Chloroflexus aurantiacus (strain ATCC 29366 / DSM 635 / J-10-fl): 1 reaction and 4 genes.
The model assigns no subsystems; reactions are grouped by the KEGG pathway of their KEGG reaction, so a group may be only a fragment of its pathway. Arrows are two-way because the pipeline did not curate directions.

- 2,4-Diamino-6-nitrotoluene ⇌ 2,4-Diamino-6-hydroxylaminotoluene in the intracellular. R08034 (EC 1.12.7.2, 1.12.99.6, 1.2.7.1, 1.2.7.4, 1.2.99.2, 2.1.1.245), encoded by Caur_3467 or Caur_3469 or Caur_2770 or Caur_2771.

Genes: Caur_3467, Caur_3469, Caur_2770, Caur_2771

Subsystem: Nitrotoluene degradation